AGORA 1.03 Clostridium cadaveris AGR2141: Heme synthesis
Organism: Clostridium cadaveris AGR2141
4 reactions and 4 genes.

- L-Glutamate 1-semialdehyde ⇌ 5-Amino-4-oxopentanoate in the cytosol. glutamate-1-semialdehyde aminotransferase (EC 5.4.3.8), encoded by g.208696.CDS.3005.
- 2 5-Amino-4-oxopentanoate → 2 H2O + H+ + Porphobilinogen in the cytosol. Porphobilinogen Synthase (EC 4.2.1.24), encoded by g.208696.CDS.3100.
- H2O + 4 Porphobilinogen → Hydroxymethylbilane + 4 Ammonium in the cytosol. Hydroxymethylbilane Synthase (EC 2.5.1.61, 4.3.1.8), encoded by g.208696.CDS.3301.
- Hydroxymethylbilane → H2O + Uroporphyrinogen III in the cytosol. Uroporphyrinogen-Iii Synthase (EC 4.2.1.75), encoded by g.208696.CDS.3261.

Genes: g.208696.CDS.3005, g.208696.CDS.3301, g.208696.CDS.3100, g.208696.CDS.3261